Listeria monocytogenes EGD-e SEED model (ModelSEED/ProjectNotebooks): Glycolate, glyoxylate interconversions
Organism: Listeria monocytogenes EGD
4 reactions and 1 gene.

1. D-Glycerate:NADP+ 2-oxidoreductase (rxn01011), EC 1.1.1.26
   NAD + Glycerate <-> NADH + H+ + Hydroxypyruvate  (cytosol)
   Genes: peg.78

2. D-Glycerate:NADP+ 2-oxidoreductase (rxn01013), EC 1.1.1.79
   NADP + Glycerate <-> NADPH + H+ + Hydroxypyruvate  (cytosol)
   Genes: peg.78

3. Glycolate:NAD+ oxidoreductase (rxn00512), EC 1.1.1.26
   NAD + Glycolate <-> NADH + Glyoxalate + H+  (cytosol)
   Genes: peg.78

4. Glycolate:NADP+ oxidoreductase (rxn00324), EC 1.1.1.79
   NADP + Glycolate <-> NADPH + Glyoxalate + H+  (cytosol)
   Genes: peg.78